Starch and sucrose metabolism in an organism or community that the file does not name
Subsystem of AM_model (Metcalf-Lab/GBScolonization2022), a genome-scale metabolic model of an organism or community that the file does not name. It holds 3 reactions and 1 gene.
The model file names no subsystems; reactions are grouped by the subsystem or pathway that their identifiers have in BiGG, VMH, KEGG or MetaCyc, so a group may be only a fragment of its pathway.

1. Beta-fructofuranosidase (FFSD1r)
   H2O + Alpha,alpha'-Trehalose 6-phosphate -> D-Fructose + D-Glucose 6-phosphate  (cytosol)

2. Maltose 6  phosphate glucosidase (MAL6PG), EC 3.2.1.122
   H2O + Maltose 6'-phosphate -> D-Glucose 6-phosphate + D-Glucose  (cytosol)

3. Alpha glucosidase (MALT), EC 3.2.1.20
   H2O + Maltose -> 2 D-Glucose  (cytosol)
   Genes: WP_157738269.1